Unassigned in Escherichia coli (genome 562.28203)
Subsystem of BiGGr 562_28203, a genome-scale metabolic model of Escherichia coli (genome 562.28203). It holds 26 reactions and 35 genes.
The model file names no subsystems; reactions are grouped by the subsystem or pathway that their identifiers have in BiGG, VMH, KEGG or MetaCyc, so a group may be only a fragment of its pathway.

- CO2 + H2O <=> hydrogencarbonate + hydron in the cytosol. HCO3 equilibration reaction, encoded by KMDMHLFH_00137.
- 2 hydron + 2 superoxide => hydrogen peroxide + dioxygen in the cytosol. superoxide dismutase, encoded by KMDMHLFH_04188 or KMDMHLFH_01678.
- 2 H2O + dioxygen + 7H-purine-2,6,8-triol => 1-(5-hydroxy-2-oxo-2,3-dihydroimidazol-4-yl)urea + CO2 + hydrogen peroxide in the cytosol. uricase (EC 1.7.3.3), no gene assigned.
- hydrogen peroxide + hydron + NADH(2-) => 2 H2O + NAD(1-) in the cytosol. NADH peroxidase (EC 1.11.1.1), encoded by KMDMHLFH_00619 and KMDMHLFH_00618.
- betaine aldehyde + H2O + NAD(1-) => glycine betaine + 2 hydron + NADH(2-) in the cytosol. betaine-aldehyde dehydrogenase (EC 1.2.1.8), encoded by KMDMHLFH_00387.
- choline + NAD(1-) => betaine aldehyde + hydron + NADH(2-) in the cytosol. choline dehydrogenase (EC 1.1.1, 1.1.1.1), encoded by KMDMHLFH_00386.
- betaine aldehyde + H2O + NADP(3-) => glycine betaine + 2 hydron + NADPH(4-) in the cytosol. betaine-aldehyde dehydrogenase (EC 1.2.1.8), encoded by KMDMHLFH_00387.
- 2 Flavodoxin semi oxidized + NADPH(4-) => 2 Flavodoxin reduced + hydron + NADP(3-) in the cytosol. Flavodoxin reductase (NADPH), encoded by (KMDMHLFH_04206 and KMDMHLFH_02996) or (KMDMHLFH_04206 and KMDMHLFH_00692).
- Thiosulfate + hydrogen cyanide => hydron + sulfite + thiocyanate in the cytosol. Cyanide sulfurtransferase, encoded by KMDMHLFH_03666 or KMDMHLFH_02739 or KMDMHLFH_02573.
- 2 hydrogen peroxide => 2 H2O + dioxygen in the cytosol. catalase (EC 1.11.1.21, 1.11.1.6), encoded by KMDMHLFH_01754 or KMDMHLFH_04230.
- 2 hydron + 2 superoxide => hydrogen peroxide + dioxygen in the periplasm. superoxide dismutase (EC 1.15.1.1), encoded by KMDMHLFH_01669.
- H2O + hydrogenphosphite => dihydrogen + phosphate in the periplasm. Phosphonate hydrogenase (periplasm), encoded by KMDMHLFH_00424.
- Glutaredoxin (oxidized) + 2 glutathionate(1-) => Glutaredoxin (reduced) + glutathione disulfide(2-) in the cytosol. Glutaredoxin reductase, encoded by KMDMHLFH_01132 or KMDMHLFH_03863 or KMDMHLFH_01676 or KMDMHLFH_00928.
- trans-aconitate(3-) + (S)-S-adenosyl-L-methionine => (2E)-3-(methoxycarbonyl)pent-2-enedioate(2-) + S-adenosyl-L-homocysteine zwitterion in the cytosol. Trans-aconitate methyltransferase (EC 2.1.1.144), encoded by KMDMHLFH_01581.
- ATP(4-) + H2O + selanide => Selenophosphate + adenosine 5'-monophosphate(2-) + phosphate in the cytosol. Selenophosphate synthase, encoded by KMDMHLFH_01788.
- Applipoprotein + 1,2-dihexadecanoyl-sn-glycero-3-phosphoethanolamine zwitterion => 2-hexadecanoyl-sn-glycero-3-phosphoethanolamine zwitterion + Lipoprotein in the periplasm. Apolipoprotein N-acyltransferase (phosphatidylethanolamine, periplasm), encoded by KMDMHLFH_01700 and KMDMHLFH_00661.
- Applipoprotein + Phosphatidylglycerol (dihexadecanoyl, n-C16:0) => 2-Acyl-sn-glycero-3-phosphoglycerol (n-C16:0) + Lipoprotein in the periplasm. Apolipoprotein N-acyltransferase (phosphatidylglycerol, periplasm), encoded by KMDMHLFH_01700 and KMDMHLFH_00661.
- Reduced thioredoxin + hydrogen peroxide => Oxidized thioredoxin + 2 H2O in the cytosol. Hydrogen peroxide reductase (thioredoxin), encoded by (KMDMHLFH_04043 and KMDMHLFH_02538) or KMDMHLFH_01734 or (KMDMHLFH_02687 and KMDMHLFH_02538).
- Protein disulfide isomerase II (oxidized) + 2 glutathionate(1-) => Protein disulfide isomerase II (reduced) + glutathione disulfide(2-) in the periplasm. DsbC:glutathione thiotransferase, encoded by KMDMHLFH_02994.
- Periplasmic disulfide isomerase/thiol-disulphide oxidase (oxidized) + 2 glutathionate(1-) => Periplasmic disulfide isomerase/thiol-disulphide oxidase (reduced) + glutathione disulfide(2-) in the periplasm. DsbG:glutathione thiotransferase, encoded by KMDMHLFH_00617.
- Periplasmic protein disulfide isomerase I (reduced) [periplasm] + ubiquinone-8 [cytosol] => Periplasmic protein disulfide isomerase I (oxidized) [periplasm] + ubiquinol-8 [cytosol]. DsbA protein reoxidation reaction (aerobic), encoded by KMDMHLFH_01292 and KMDMHLFH_04142.
- Periplasmic protein disulfide isomerase I (reduced) [periplasm] + menaquinone-8 [cytosol] => Periplasmic protein disulfide isomerase I (oxidized) [periplasm] + menaquinol-8 [cytosol]. DsbA protein reoxidation reaction (anaerobic), encoded by KMDMHLFH_01292 and KMDMHLFH_04142.
- Fused thiol:disulfide interchange protein (oxidized) + Reduced thioredoxin => Fused thiol:disulfide interchange protein (reduced) + Oxidized thioredoxin in the cytosol. DsbD reductase, encoded by (KMDMHLFH_02687 and KMDMHLFH_04452) or (KMDMHLFH_04043 and KMDMHLFH_04452).
- (S)-S-adenosyl-L-methionine + tellurite => S-adenosyl-L-homocysteine zwitterion + methanetelluronate(1-) in the cytosol. tellurite methyltransferase, encoded by KMDMHLFH_01495.
- 2 glutathionate(1-) + hydrogen peroxide => glutathione disulfide(2-) + 2 H2O in the cytosol. glutathione peridoxase (EC 1.11.1.9), encoded by KMDMHLFH_01734.
- trans-aconitate(3-) <=> cis-aconitate(3-) in the cytosol. aconitate isomerase (spontaneous) (EC 5.3.3.7), spontaneous (no gene).